One subsystem of 378_genome (pavan-kumar-s/community_modelling), a genome-scale metabolic model of an organism or community that the file does not name: 23 reactions and 3 genes.

1. 2,5-dioxopentanoate:NADP+ 5-oxidoreductase, EC 1.2.1.26
   H2O + NADP + 2,5-Dioxopentanoate ⇌ 2 H+ + 2-Oxoglutarate + NADPH  (cytosol)
   Genes: NODE_1_2214912_2216345
   KEGG R00264; MetaNetX MNXR106443

2. Acetaldehyde:NAD+ oxidoreductase, EC 1.2.1.3, 1.1.1.70
   H2O + NAD + Acetaldehyde → 2 H+ + NADH + Acetate  (cytosol)
   Genes: NODE_1_2214912_2216345
   KEGG R00710; MetaNetX MNXR95749

3. 3-aminopropanal:NAD+ oxidoreductase, EC 1.2.1.19, 1.5.1.35
   2 H+ + NADH + beta-Alanine ⇌ H2O + NAD + 3-Aminopropanal  (cytosol)
   Genes: NODE_1_2214912_2216345
   KEGG R00904; MetaNetX MNXR95748

4. D-Glyceraldehyde:NAD+ oxidoreductase, EC 1.2.1.3, 1.1.1.70
   H2O + NAD + D-Glyceraldehyde → 2 H+ + NADH + Glycerate  (cytosol)
   Genes: NODE_1_2214912_2216345
   KEGG R01752; MetaNetX MNXR100310

5. 4-Aminobutyraldehyde:NAD+ oxidoreductase, EC 1.2.1.3, 1.1.1.70
   H2O + NADP + 4-Aminobutanal → 2 H+ + NADPH + GABA  (cytosol)
   Genes: NODE_1_2214912_2216345
   KEGG R01986; MetaNetX MNXR94991

6. 4-aminobutanal:NAD+ 1-oxidoreductase, EC 1.2.1.19, 1.5.1.35
   H2O + NAD + 4-Aminobutanal → 2 H+ + NADH + GABA  (cytosol)
   Genes: NODE_1_2214912_2216345
   KEGG R02549; MetaNetX MNXR95191

7. Indole-3-acetaldehyde:NAD+ oxidoreductase, EC 1.2.1.3, 1.1.1.70
   H2O + NAD + Indoleacetaldehyde ⇌ 2 H+ + NADH + Indoleacetate  (cytosol)
   Genes: NODE_1_2214912_2216345
   KEGG R02678; MetaNetX MNXR95744

8. 2-Propyn-1-al:NAD+ oxidoreductase, EC 1.2.1.3, 1.1.1.70
   H2O + NAD + 2-Propyn-1-al ⇌ 2 H+ + NADH + Propynoate  (cytosol)
   Genes: NODE_1_2214912_2216345
   KEGG R02940; MetaNetX MNXR107839

9. D-Glucuronolactone:NAD+ oxidoreductase, EC 1.2.1.3, 1.1.1.70
   2 H2O + NAD + Glucurone → 3 H+ + NADH + D-Glucarate  (cytosol)
   Genes: NODE_1_2214912_2216345
   KEGG R02957; MetaNetX MNXR95753

10. 4-Trimethylammoniobutanal:NAD+ 1-oxidoreductase, EC 1.2.1.47
   H2O + NAD + 4-Trimethylammoniobutanal ⇌ 2 H+ + NADH + gamma-butyrobetaine  (cytosol)
   Genes: NODE_1_2214930_2216351
   KEGG R03283; MetaNetX MNXR108074

11. 3,4-Dihydroxyphenylacetaldehyde:NAD+ oxidoreductase, EC 1.2.1.29
   H2O + NAD + Protocatechuatealdehyde ⇌ 2 H+ + NADH + Homoprotocatechuate  (cytosol)
   Genes: NODE_1_2214897_2216339
   KEGG R03300; MetaNetX MNXR94831

12. (S)-Methylmalonate semialdehyde:NAD+ oxidoreductase, EC 1.2.1.3, 1.1.1.70
   H2O + NAD + 3-Oxo-2-methylpropanoate ⇌ 2 H+ + NADH + Methylmalonate  (cytosol)
   Genes: NODE_1_2214912_2216345

13. Imidazole acetaldehyde:NAD+ oxidoreductase, EC 1.2.1.3, 1.1.1.70
   H2O + NAD + Imidazole acetaldehyde ⇌ 2 H+ + NADH + 4-Imidazoleacetate  (cytosol)
   Genes: NODE_1_2214912_2216345
   KEGG R04065; MetaNetX MNXR95745

14. 3alpha,7alpha-Dihydroxy-5beta-cholestan-26-al:NAD+ oxidoreductase, EC 1.2.1.3, 1.1.1.70
   H2O + NAD + 3alpha,7alpha-Dihydroxy-5beta-cholestan-26-al ⇌ 2 H+ + NADH + 3alpha,7alpha-Dihydroxy-5beta-cholestanate  (cytosol)
   Genes: NODE_1_2214912_2216345
   KEGG R04506; MetaNetX MNXR108934

15. 3,4-Dihydroxymandelaldehyde:NAD+ oxidoreductase, EC 1.2.1.3, 1.1.1.70
   H2O + NAD + 3,4-Dihydroxymandelaldehyde ⇌ 2 H+ + NADH + Dihydroxymandelic acid  (cytosol)
   Genes: NODE_1_2214912_2216345
   KEGG R04882; MetaNetX MNXR109188

16. 3-Methoxy-4-hydroxyphenylglycolaldehyde:NAD+ oxidoreductase, EC 1.2.1.3, 1.1.1.70
   H2O + NAD + 3-Methoxy-4-hydroxyphenylglycolaldehyde ⇌ 2 H+ + NADH + Vanillylmandelic acid  (cytosol)
   Genes: NODE_1_2214912_2216345
   KEGG R04891; MetaNetX MNXR109196

17. 5-Hydroxyindoleacetaldehyde:NAD+ oxidoreductase, EC 1.2.1.3, 1.1.1.70
   H2O + NAD + 5-Hydroxyindoleacetaldehyde ⇌ 2 H+ + NADH + 5-Hydroxyindoleacetate  (cytosol)
   Genes: NODE_1_2214912_2216345
   KEGG R04903; MetaNetX MNXR109205

18. N4-Acetylaminobutanal:NAD+ oxidoreductase, EC 1.2.1.3, 1.1.1.70
   H2O + NAD + N4-Acetylaminobutanal ⇌ 2 H+ + NADH + 4-Acetamidobutanoate  (cytosol)
   Genes: NODE_1_2214912_2216345
   KEGG R05050; MetaNetX MNXR101805

19. Chloroacetaldehyde:NAD+ oxidoreductase, EC 1.2.1.3, 1.1.1.70
   H2O + NAD + 2-Chloroethanal ⇌ 2 H+ + NADH + Chloroacetic acid  (cytosol)
   Genes: NODE_1_2214912_2216345
   KEGG R05286; MetaNetX MNXR109457

20. Aldehyde:NAD+ oxidoreductase, EC 1.2.1.3, 1.1.1.70
   H2O + NAD + Perillaldehyde ⇌ 2 H+ + NADH + Perillic acid  (cytosol)
   Genes: NODE_1_2214912_2216345
   KEGG R06366; MetaNetX MNXR110183

21. 1-octanal dehydrogenase (NAD+), EC 1.2.1.3, 1.1.1.70
   H2O + NAD + octanal ⇌ 2 H+ + NADH + octanoate  (cytosol)
   Genes: NODE_1_2214912_2216345
   MetaNetX MNXR95760

22. fatty aldehyde dehydrogenase, EC 1.2.1.3, 1.1.1.70
   H2O + NAD + 1-Octanal ⇌ 2 H+ + NADH + octanoate  (cytosol)
   Genes: NODE_1_2214912_2216345

23. 3-Butyn-1-al:NAD+ oxidoreductase, EC 1.2.1.3, 1.1.1.70
   H2O + NAD + 3-Butyn-1-al ⇌ 2 H+ + NADH + 3-Butynoate  (cytosol)
   Genes: NODE_1_2214912_2216345

Genes: NODE_1_2214912_2216345, NODE_1_2214930_2216351, NODE_1_2214897_2216339

Subsystem: alkane oxidation